Nucleotide metabolism - Phascolarctobacterium faecium
KEGG pathway pfac01232
Organism: Phascolarctobacterium faecium (Prokaryotes > Bacteria > other Bacillota > Phascolarctobacterium)
Derived from the reference map by orthology, which does not show that the pathway is active here.
Class: Pathway map

Guanine ribonucleotide biosynthesis, IMP => GDP,GTP (module M00050, complete in this genome)
1. IMP => Xanthosine 5'-phosphate. IMP + NAD+ + H2O <=> Xanthosine 5'-phosphate + NADH + H+ (R01130, EC 1.1.1.205). Catalysed by IMP dehydrogenase: guaB_2 (PFJ30894_01061), guaB_3 (PFJ30894_01631).
2. Xanthosine 5'-phosphate => GMP. ATP + Xanthosine 5'-phosphate + Ammonia <=> AMP + Diphosphate + GMP (R01230, EC 6.3.5.2). Catalysed by GMP synthase (glutamine-hydrolysing): guaA_1 (PFJ30894_00509), guaA_2 (PFJ30894_02257). Alternatively: ATP + Xanthosine 5'-phosphate + L-Glutamine + H2O <=> AMP + Diphosphate + GMP + L-Glutamate (R01231, EC 6.3.5.2). Catalysed by GMP synthase (glutamine-hydrolysing): guaA_1, guaA_2.
3. GMP <=> GDP. ATP + GMP <=> ADP + GDP (R00332, EC 2.7.4.8). Catalysed by guanylate kinase: gmk (PFJ30894_01582).
4. GDP <=> GTP. ATP + GDP <=> ADP + GTP (R00330, EC 2.7.4.6). Catalysed by nucleoside-diphosphate kinase: ndk (PFJ30894_01715).

Pyrimidine ribonucleotide biosynthesis, UMP => UDP/UTP,CDP/CTP (module M00052, complete in this genome)
1. UMP <=> UDP. ATP + UMP <=> ADP + UDP (R00158, EC 2.7.4.22). Catalysed by uridylate kinase: pyrH (PFJ30894_01552).
2. UDP <=> UTP. ATP + UDP <=> ADP + UTP (R00156, EC 2.7.4.6). Catalysed by nucleoside-diphosphate kinase: ndk.
3. UTP => CTP. ATP + UTP + Ammonia <=> ADP + Orthophosphate + CTP (R00571, EC 6.3.4.2). Catalysed by CTP synthase: pyrG (PFJ30894_00004). Alternatively: ATP + UTP + L-Glutamine + H2O <=> ADP + Orthophosphate + CTP + L-Glutamate (R00573, EC 6.3.4.2). Catalysed by CTP synthase: pyrG.
4. CTP <=> CDP. ATP + CDP <=> ADP + CTP (R00570, EC 2.7.4.6). Catalysed by nucleoside-diphosphate kinase: ndk.

Adenine ribonucleotide biosynthesis, IMP => ADP,ATP (module M00049, complete in this genome)
1. IMP => N6-(1,2-Dicarboxyethyl)-AMP. GTP + IMP + L-Aspartate <=> GDP + Orthophosphate + N6-(1,2-Dicarboxyethyl)-AMP (R01135, EC 6.3.4.4). Catalysed by adenylosuccinate synthase: purA (PFJ30894_00309).
2. N6-(1,2-Dicarboxyethyl)-AMP => AMP. N6-(1,2-Dicarboxyethyl)-AMP <=> Fumarate + AMP (R01083, EC 4.3.2.2). Catalysed by adenylosuccinate lyase: purB (PFJ30894_00310).
3. AMP <=> ADP. ATP + AMP <=> 2 ADP (R00127, EC 2.7.4.3). Catalysed by adenylate kinase: adk (PFJ30894_01100).
4. ADP <=> ATP. ATP + NDP <=> ADP + Nucleoside triphosphate (R00331, EC 2.7.4.6). Catalysed by nucleoside-diphosphate kinase: ndk.

Pyrimidine deoxyribonucleotide biosynthesis, UDP => dTTP (module M00938, partly present)
1. UDP <=> dUDP. Reaction R02018. No gene is listed for this step.
2. dUDP <=> dUTP. ATP + dUDP <=> ADP + dUTP (R02331, EC 2.7.4.6). Catalysed by nucleoside-diphosphate kinase: ndk.
3. dUTP => dUMP. dUTP + H2O <=> dUMP + Diphosphate (R02100, EC 3.6.1.23). Catalysed by dUTP diphosphatase: dut (PFJ30894_01699).
4. dUMP => dTMP. 5,10-Methylenetetrahydrofolate + dUMP + NADPH + H+ <=> Tetrahydrofolate + dTMP + NADP+ (R06613, EC 2.1.1.148). Catalysed by thymidylate synthase (FAD): thyX (PFJ30894_01033).
5. dTMP => dTDP. ATP + dTMP <=> ADP + dTDP (R02094, EC 2.7.4.9). Catalysed by dTMP kinase: tmk (PFJ30894_00385).
6. dTDP <=> dTTP. ATP + dTDP <=> ADP + dTTP (R02093, EC 2.7.4.6). Catalysed by nucleoside-diphosphate kinase: ndk.

Deoxyribonucleotide biosynthesis, ADP/GDP/CDP/UDP => dATP/dGTP/dCTP/dUTP (module M00053, partly present)
1. ADP => dADP. Reaction R02017. No gene is listed for this step.
2. dADP <=> dATP. ATP + dADP <=> ADP + dATP (R01137, EC 2.7.4.6). Catalysed by nucleoside-diphosphate kinase: ndk.
3. New starting compound: GDP => dGDP. Reaction R02019. No gene is listed for this step.
4. dGDP <=> dGTP. ATP + dGDP <=> ADP + dGTP (R01857, EC 2.7.4.6). Catalysed by nucleoside-diphosphate kinase: ndk.
5. New starting compound: CDP => dCDP. Reaction R02024. No gene is listed for this step.
6. dCDP <=> dCTP. ATP + dCDP <=> ADP + dCTP (R02326, EC 2.7.4.6). Catalysed by nucleoside-diphosphate kinase: ndk.
7. New starting compound: UDP <=> dUDP. Reaction R02018. No gene is listed for this step.
8. dUDP <=> dUTP. Reaction R02331 (ndk), as in step 2 of module M00938.

Adenine ribonucleotide degradation, AMP => Urate (module M00958, partly present)
1. AMP => IMP. Reaction R00181. No gene is listed for this step.
2. IMP => Inosine. IMP + H2O <=> Inosine + Orthophosphate (R01126, EC 3.1.3.5). Catalysed by 5'-nucleotidase: nagD (PFJ30894_02239); 5'-nucleotidase / UDP-sugar diphosphatase: yfkN (PFJ30894_00863).
3. From the substrate of step 1: AMP => Adenosine. AMP + H2O <=> Adenosine + Orthophosphate (R00183, EC 3.1.3.5). Catalysed by 5'-nucleotidase: nagD; 5'-nucleotidase / UDP-sugar diphosphatase: yfkN.
4. Adenosine => Inosine. Adenosine + H2O <=> Inosine + Ammonia (R01560, EC 3.5.4.4). Catalysed by purine-nucleoside/S-methyl-5'-thioadenosine phosphorylase / adenosine deaminase: PFJ30894_01419.
5. Inosine <=> Hypoxanthine. Inosine + Orthophosphate <=> Hypoxanthine + alpha-D-Ribose 1-phosphate (R01863, EC 2.4.2.1). Catalysed by purine-nucleoside/S-methyl-5'-thioadenosine phosphorylase / adenosine deaminase: PFJ30894_01419.
6. Hypoxanthine => Xanthine. Reaction R01768 or R01769. No gene is listed for this step.
7. Xanthine => Urate. Reaction R02103 or R02107. No gene is listed for this step.

Guanine ribonucleotide degradation, GMP => Urate (module M00959, partly present)
1. GMP => Guanosine. GMP + H2O <=> Guanosine + Orthophosphate (R01227, EC 3.1.3.5). Catalysed by 5'-nucleotidase: nagD; 5'-nucleotidase / UDP-sugar diphosphatase: yfkN.
2. Guanosine <=> Guanine. Guanosine + Orthophosphate <=> Guanine + alpha-D-Ribose 1-phosphate (R02147, EC 2.4.2.1). Catalysed by purine-nucleoside/S-methyl-5'-thioadenosine phosphorylase / adenosine deaminase: PFJ30894_01419.
3. Guanine => Xanthine. Reaction R01676. No gene is listed for this step.
4. Xanthine => Urate. Reaction R02103 or R02107. No gene is listed for this step.

Further reactions
Adenine => Hypoxanthine. Adenine + H2O <=> Hypoxanthine + Ammonia (R01244, EC 3.5.4.2). Catalysed by adenine deaminase: adeC (PFJ30894_00024).
Hypoxanthine => IMP. IMP + Diphosphate <=> Hypoxanthine + 5-Phospho-alpha-D-ribose 1-diphosphate (R01132, EC 2.4.2.8). Catalysed by hypoxanthine phosphoribosyltransferase: hpt (PFJ30894_02371).
dGTP => Deoxyguanosine. dGTP + H2O <=> Deoxyguanosine + Triphosphate (R01856, EC 3.1.5.1). Catalysed by dGTPase: dgt (PFJ30894_01346).
dGMP => Deoxyguanosine. dGMP + H2O <=> Deoxyguanosine + Orthophosphate (R01968, EC 3.1.3.5). Catalysed by 5'-nucleotidase: nagD; 5'-nucleotidase / UDP-sugar diphosphatase: yfkN.
Guanine => GMP. GMP + Diphosphate <=> Guanine + 5-Phospho-alpha-D-ribose 1-diphosphate (R01229, EC 2.4.2.22, 2.4.2.8). Catalysed by hypoxanthine phosphoribosyltransferase: hpt; xanthine phosphoribosyltransferase: xpt (PFJ30894_00988).
dGMP <=> dGDP. ATP + dGMP <=> ADP + dGDP (R02090, EC 2.7.4.8). Catalysed by guanylate kinase: gmk.
Cytosine => Uracil. Cytosine + H2O <=> Uracil + Ammonia (R00974, EC 3.5.4.1). Catalysed by cytosine/creatinine deaminase: codA (PFJ30894_00127).
Uracil => UMP. UMP + Diphosphate <=> Uracil + 5-Phospho-alpha-D-ribose 1-diphosphate (R00966, EC 2.4.2.9). Catalysed by uracil phosphoribosyltransferase: upp (PFJ30894_00812); pyrimidine operon attenuation protein / uracil phosphoribosyltransferase: pyrR (PFJ30894_02104).
UMP => Uridine. UMP + H2O <=> Uridine + Orthophosphate (R00963, EC 3.1.3.5). Catalysed by 5'-nucleotidase: nagD; 5'-nucleotidase / UDP-sugar diphosphatase: yfkN.
Uridine => UMP. ATP + Uridine <=> ADP + UMP (R00964, EC 2.7.1.48). Catalysed by uridine kinase: thrS (PFJ30894_01838).
Uridine => UMP. GTP + Uridine <=> GDP + UMP (R00968, EC 2.7.1.48). Catalysed by uridine kinase: thrS.
Uridine <=> Uracil. Uridine + Orthophosphate <=> Uracil + alpha-D-Ribose 1-phosphate (R01876, EC 2.4.2.3). Catalysed by uridine phosphorylase: udp (PFJ30894_02102).
CMP => Cytidine. CMP + H2O <=> Cytidine + Orthophosphate (R00511, EC 3.1.3.5). Catalysed by 5'-nucleotidase: nagD; 5'-nucleotidase / UDP-sugar diphosphatase: yfkN.
Cytidine => CMP. ATP + Cytidine <=> ADP + CMP (R00513, EC 2.7.1.48). Catalysed by uridine kinase: thrS.
CMP <=> CDP. ATP + CMP <=> ADP + CDP (R00512, EC 2.7.4.25). Catalysed by CMP/dCMP kinase: cmk (PFJ30894_01639).
Cytidine => CMP. GTP + Cytidine <=> GDP + CMP (R00517, EC 2.7.1.48). Catalysed by uridine kinase: thrS.
Cytidine => Uridine. Cytidine + H2O <=> Uridine + Ammonia (R01878, EC 3.5.4.5). Catalysed by cytidine deaminase: cdd (PFJ30894_01908).
dCMP => dUMP. dCMP + H2O <=> dUMP + Ammonia (R01663, EC 3.5.4.12). Catalysed by dCMP deaminase: tadA_1 (PFJ30894_00813).
dUMP => dUDP. ATP + dUMP <=> ADP + dUDP (R02098, EC 2.7.4.9). Catalysed by dTMP kinase: tmk.
dUMP => Deoxyuridine. dUMP + H2O <=> Deoxyuridine + Orthophosphate (R02102, EC 3.1.3.5). Catalysed by 5'-nucleotidase: nagD; 5'-nucleotidase / UDP-sugar diphosphatase: yfkN.
dCMP => Deoxycytidine. dCMP + H2O <=> Deoxycytidine + Orthophosphate (R01664, EC 3.1.3.5). Catalysed by 5'-nucleotidase: nagD; 5'-nucleotidase / UDP-sugar diphosphatase: yfkN.
dCMP <=> dCDP. ATP + dCMP <=> ADP + dCDP (R01665, EC 2.7.4.25). Catalysed by CMP/dCMP kinase: cmk.
Deoxycytidine => Deoxyuridine. Deoxycytidine + H2O <=> Deoxyuridine + Ammonia (R02485, EC 3.5.4.5). Catalysed by cytidine deaminase: cdd.
dTMP => Thymidine. dTMP + H2O <=> Thymidine + Orthophosphate (R01569, EC 3.1.3.5). Catalysed by 5'-nucleotidase: nagD; 5'-nucleotidase / UDP-sugar diphosphatase: yfkN.
dTTP => dTMP. dTTP + H2O <=> dTMP + Diphosphate (R11323, EC 3.6.1.-). Catalysed by nucleoside triphosphate pyrophosphatase: yhdE (PFJ30894_00923).
Adenosine <=> Adenine. Adenosine + Orthophosphate <=> Adenine + alpha-D-Ribose 1-phosphate (R01561, EC 2.4.2.1). Catalysed by purine-nucleoside/S-methyl-5'-thioadenosine phosphorylase / adenosine deaminase: PFJ30894_01419.
Xanthine => Xanthosine 5'-phosphate. Xanthosine 5'-phosphate + Diphosphate <=> Xanthine + 5-Phospho-alpha-D-ribose 1-diphosphate (R02142, EC 2.4.2.22, 2.4.2.8). Catalysed by hypoxanthine phosphoribosyltransferase: hpt; xanthine phosphoribosyltransferase: xpt.
Xanthosine 5'-phosphate => Xanthosine. Xanthosine 5'-phosphate + H2O <=> Xanthosine + Orthophosphate (R02719, EC 3.1.3.5). Catalysed by 5'-nucleotidase: nagD; 5'-nucleotidase / UDP-sugar diphosphatase: yfkN.
ATP => dATP. ATP + Formate <=> dATP + CO2 + H2O (R11634, EC 1.1.98.6). Catalysed by ribonucleoside-triphosphate reductase (formate): nrdD_1 (PFJ30894_00772), nrdD_2 (PFJ30894_02047).
GTP => dGTP. GTP + Formate <=> dGTP + CO2 + H2O (R11633, EC 1.1.98.6). Catalysed by ribonucleoside-triphosphate reductase (formate): nrdD_1, nrdD_2.
UTP => UMP. UTP + H2O <=> UMP + Diphosphate (R00662, EC 3.6.1.-). Catalysed by nucleoside triphosphate pyrophosphatase: yhdE.
UTP => dUTP. UTP + Formate <=> dUTP + CO2 + H2O (R11635, EC 1.1.98.6). Catalysed by ribonucleoside-triphosphate reductase (formate): nrdD_1, nrdD_2.
CTP => CMP. CTP + H2O <=> CMP + Diphosphate (R00515, EC 3.6.1.-). Catalysed by nucleoside triphosphate pyrophosphatase: yhdE.
CTP => dCTP. CTP + Formate <=> dCTP + CO2 + H2O (R11636, EC 1.1.98.6). Catalysed by ribonucleoside-triphosphate reductase (formate): nrdD_1, nrdD_2.
XTP => Xanthosine 5'-phosphate. XTP + H2O <=> Xanthosine 5'-phosphate + Diphosphate (R02720, EC 3.6.1.66). Catalysed by XTP/dITP diphosphohydrolase: PFJ30894_02232.
dIDP <=> dITP. ATP + dIDP <=> ADP + dITP (R03530, EC 2.7.4.6). Catalysed by nucleoside-diphosphate kinase: ndk.
dITP => 2'-Deoxyinosine 5'-phosphate. dITP + H2O <=> 2'-Deoxyinosine 5'-phosphate + Diphosphate (R03531, EC 3.6.1.66). Catalysed by XTP/dITP diphosphohydrolase: PFJ30894_02232.
2'-Deoxyinosine 5'-phosphate => Deoxyinosine. 2'-Deoxyinosine 5'-phosphate + H2O <=> Deoxyinosine + Orthophosphate (R12958, EC 3.1.3.5). Catalysed by 5'-nucleotidase: nagD; 5'-nucleotidase / UDP-sugar diphosphatase: yfkN.
IDP <=> ITP. ATP + IDP <=> ADP + ITP (R00722, EC 2.7.4.6). Catalysed by nucleoside-diphosphate kinase: ndk.
dAMP <=> dADP. ATP + dAMP <=> ADP + dADP (R01547, EC 2.7.4.3). Catalysed by adenylate kinase: adk.
dAMP => Deoxyadenosine. dAMP + H2O <=> Deoxyadenosine + Orthophosphate (R02088, EC 3.1.3.5). Catalysed by 5'-nucleotidase: nagD; 5'-nucleotidase / UDP-sugar diphosphatase: yfkN.

Modules complete in this genome
Adenine ribonucleotide biosynthesis, IMP => ADP,ATP (M00049)
Guanine ribonucleotide biosynthesis, IMP => GDP,GTP (M00050)
Pyrimidine ribonucleotide biosynthesis, UMP => UDP/UTP,CDP/CTP (M00052)
